D-Glutamine and D-glutamate metabolism in Shigella flexneri
Subsystem of 623.0 (lanl/friendlyNets), a genome-scale metabolic model of Shigella flexneri. It holds 3 reactions and 4 genes.
The model file names no subsystems; reactions are grouped by the subsystem or pathway that their identifiers have in BiGG, VMH, KEGG or MetaCyc, so a group may be only a fragment of its pathway.

reaction | equation | compartment | EC | gene rule | PMID
UDP-N-acetylmuramate:L-alanine ligase (ADP-forming) | ATP + L-Alanine + UDP-MurNAc -> UDP-N-acetylmuramoyl-L-alanine + ADP + Phosphate + H+ | cytosol | 6.3.2.8 | QKW72772.1 | -
UDP-N-acetylmuramoyl-L-alanine:D-glutamate ligase(ADP-forming) | D-Glutamate + ATP + UDP-N-acetylmuramoyl-L-alanine -> ADP + Phosphate + H+ + UDP-N-acetylmuramoyl-L-alanyl-D-glutamate | cytosol | 6.3.2.9 | QKW72774.1 | -
glutamate racemase | L-Glutamate <-> D-Glutamate | cytosol | 5.1.1.3 | QKW73177.1 or QKW74434.1 | -

Genes: QKW72772.1, QKW72774.1, QKW73177.1, QKW74434.1